AGORA2 Pseudomonas fluorescens A506: Valine, leucine, and isoleucine metabolism
Organism: Pseudomonas fluorescens A506
49 reactions and 46 genes.
Reactions are grouped by the subsystem they have in other AGORA2 strains.

- (R)-2,3-Dihydroxy-3-methylpentanoate + NADP+ <=> (R)-3-Hydroxy-3-methyl-2-oxopentanoate + H+ + NADPH in the cytoplasm. (R)-2,3-Dihydroxy-3-methylpentanoate:NADP+ oxidoreductase (EC 1.1.1.86), encoded by PFLA506_RS22295.
- (S)-2-Aceto-2-hydroxybutanoate <=> (R)-3-Hydroxy-3-methyl-2-oxopentanoate in the cytoplasm. (S)-2-Aceto-2-hydroxybutanoate isomerase (EC 1.1.1.86, 5.4.99.3), encoded by PFLA506_RS22295.
- (S)-3-Hydroxyisobutyryl-CoA + H2O => 3-hydroxy-2-methylpropanoate + CoA + H+ in the cytoplasm. 3-hydroxyisobutyryl-CoA hydrolase (EC 3.1.2.4), encoded by PFLA506_RS13340.
- 3-hydroxy-2-methylpropanoate + NAD+ => 2-methyl-3-oxopropanoate + H+ + NADH in the cytoplasm. 3 hydroxyisobutyrate dehydrogenase (EC 1.1.1.31), encoded by PFLA506_RS22210 or PFLA506_RS07715 or PFLA506_RS19595 or PFLA506_RS24575.
- 2-methyl-3-oxopropanoate + CoA + NAD+ => CO2 + NADH + Propanoyl-CoA in the cytoplasm. methylmalonate-semialdehyde dehydrogenase (EC 1.2.1.27), encoded by PFLA506_RS22215 or PFLA506_RS03255 or PFLA506_RS11010.
- 3-hydroxy-2-methylpropanoate + NAD+ => H+ + (S)-Methylmalonate semialdehyde + NADH in the cytoplasm. 3-hydroxyisobutyrate dehydrogenase (EC 1.1.1.31), no gene assigned.
- CoA + (S)-Methylmalonate semialdehyde + NAD+ => CO2 + NADH + Propanoyl-CoA in the cytoplasm. (S)-Methylmalonate semialdehyde:NAD+ oxidoreductase (CoA-propanoylating) (EC 1.2.1.27), no gene assigned.
- (R)-2,3-Dihydroxy-3-methylbutanoate => 3-methyl-2-oxobutanoate + H2O in the cytoplasm. dihydroxy-acid dehydratase (2,3-dihydroxy-3-methylbutanoate) (EC 4.2.1.9), encoded by PFLA506_RS25190.
- 3-methyl-2-oxobutanoate + H+ + Thiamine diphosphate => 2-Methyl-1-hydroxypropyl-TPP + CO2 in the cytoplasm. Branched-chain alpha-keto acid dehydrogenase, E1 component, beta subunit (EC 1.2.4.4), encoded by PFLA506_RS16510 and PFLA506_RS16515.
- 2-Methyl-1-hydroxypropyl-TPP + lipoamide <=> S-(2-Methylpropanoyl)-dihydrolipoamide + Thiamine diphosphate in the cytoplasm. LPAMMPT (EC 1.2.4.4), encoded by PFLA506_RS16510 and PFLA506_RS16515.
- dihydrolipoamide + isobutyryl-CoA(4-) <=> S-(2-Methylpropanoyl)-dihydrolipoamide + CoA in the cytoplasm. 2-methylpropanoyl-coa[c]:enzyme N6-(dihydrolipoyl)lysine (EC 2.3.1.168), encoded by PFLA506_RS16520.
- 3-methyl-2-oxopentanoate + H+ + Thiamine diphosphate => 2-Methyl-1-hydroxybutyl-TPP + CO2 in the cytoplasm. 3 methyl 2 oxopentanoate decarboxylase (EC 1.2.4.4), encoded by PFLA506_RS16510 and PFLA506_RS16515.
- 2-Methyl-1-hydroxybutyl-TPP + lipoamide <=> S-(2-Methylbutanoyl)-dihydrolipoamide + Thiamine diphosphate in the cytoplasm. LPAMMBT2 (EC 1.2.4.4), encoded by PFLA506_RS16515 and PFLA506_RS16510.
- 2-methylbutanoyl-CoA(4-) + dihydrolipoamide <=> S-(2-Methylbutanoyl)-dihydrolipoamide + CoA in the cytoplasm. (S)-2-methylbutanoyl-CoA:enzyme N6-(dihydrolipoyl)lysine S-(2-methylbutanoyl)transferase (EC 2.3.1.168), encoded by PFLA506_RS16520.
- dihydrolipoamide + Isovaleryl-CoA <=> S-(2-Methylbutanoyl)-dihydrolipoamide + CoA in the cytoplasm. 3-methylbutanoyl-CoA:enzyme N6-(dihydrolipoyl)lysine (EC 2.3.1.168), encoded by PFLA506_RS16520.
- 4-methyl-2-oxopentanoate + H+ + Thiamine diphosphate => 3-Methyl-1-hydroxybutyl-TPP + CO2 in the cytoplasm. 4-methyl-2-oxopentanoate decarboxylase (EC 1.2.4.4), encoded by PFLA506_RS16510 and PFLA506_RS16515.
- 3-Methyl-1-hydroxybutyl-TPP + lipoamide <=> S-(3-Methylbutanoyl)-dihydrolipoamide + Thiamine diphosphate in the cytoplasm. LPAMMBT (EC 1.2.4.4), encoded by PFLA506_RS16515 and PFLA506_RS16510.
- 2-Oxobutanoate + Hydroxy ethyl Thiamin diphosphate <=> (S)-2-Aceto-2-hydroxybutanoate + Thiamine diphosphate in the cytoplasm. (S)-2-Aceto-2-hydroxybutanoate pyruvate-lyase (carboxylating) (EC 2.2.1.6), encoded by PFLA506_RS22300 and PFLA506_RS22305.
- H+ + Pyruvate + Thiamine diphosphate => CO2 + Hydroxy ethyl Thiamin diphosphate in the cytoplasm. pyruvatethiamin diphosphate acetaldehydetransferase (EC 2.2.1.6), encoded by (PFLA506_RS22305 and PFLA506_RS22300) or PFLA506_RS02235.
- (S)-2-Acetolactate + Thiamine diphosphate <=> Hydroxy ethyl Thiamin diphosphate + Pyruvate in the cytoplasm. 2-Acetolactate pyruvate-lyase (carboxylating) (EC 2.2.1.6), encoded by PFLA506_RS22305 and PFLA506_RS22300.
- Pyruvate + L-valine <=> 3-methyl-2-oxobutanoate + L-alanine in the cytoplasm. Valine-pyruvate aminotransferase, reversible (EC 2.6.1.66), encoded by PFLA506_RS22365.
- 3-Carboxy-3-hydroxy-4-methylpentanoate + CoA + H+ <=> 3-methyl-2-oxobutanoate + Acetyl-CoA + H2O in the cytoplasm. 3-methyl-2-oxobutanoate synthase (EC 2.3.3.13, 4.1.3.12), encoded by PFLA506_RS20800 or PFLA506_RS21525.
- H2O + NAD+ + L-valine <=> 3-methyl-2-oxobutanoate + H+ + NADH + Ammonium in the cytoplasm. Valine dehydrogenase (NAD+) (EC 1.4.1.23), encoded by PFLA506_RS05025.
- 3-methyl-2-oxobutanoate + CoA + NAD+ => CO2 + isobutyryl-CoA(4-) + NADH in the cytoplasm. 2-oxoisovalerate dehydrogenase (acylating; 3-methyl-2-oxobutanoate) (EC 1.2.1.25), no gene assigned.
- 2 isobutyryl-CoA(4-) + O2 => 2 2-Methylprop-2-enoyl-CoA + 2 H2O in the cytoplasm. acyl-CoA dehydrogenase (Isobutiryl-CoA) (EC 1.3.8.1), encoded by PFLA506_RS19155 or PFLA506_RS12380 or PFLA506_RS13345 or PFLA506_RS04130 or PFLA506_RS13355 or PFLA506_RS14050 or PFLA506_RS12870 or PFLA506_RS09415.
- FAD + isobutyryl-CoA(4-) <=> 2-Methylprop-2-enoyl-CoA + FADH2 in the cytoplasm. 2-Methylpropanoyl-coa[c]:(acceptor) 2,3-oxidoreductase (EC 1.3.8.1, 1.3.8.7, 1.3.99.12), encoded by PFLA506_RS13365 or PFLA506_RS12650.
- 2-Oxoglutarate + L-valine <=> 3-methyl-2-oxobutanoate + L-glutamate in the cytoplasm. Valine Transaminase (EC 2.6.1.42, 2.6.1.6), encoded by PFLA506_RS16530.
- 2-Oxoglutarate + L-isoleucine <=> 3-methyl-2-oxopentanoate + L-glutamate in the cytoplasm. Isoleucine Transaminase (EC 2.6.1.42), encoded by PFLA506_RS16530.
- 3-methyl-2-oxopentanoate + CoA + NAD+ => 2-methylbutanoyl-CoA(4-) + CO2 + NADH in the cytoplasm. 2-oxoisovalerate dehydrogenase (acylating; 3-methyl-2-oxopentanoate) (EC 1.2.1.25), no gene assigned.
- 2-methylbutanoyl-CoA(4-) + FAD <=> 2-methylcrotonoyl-CoA(4-) + FADH2 in the cytoplasm. (S)-2-methylbutanoyl-coa[c]:acceptor 2,3-oxidoreductase (EC 1.3.8.1, 1.3.8.7, 1.3.99.12), encoded by PFLA506_RS12650 or PFLA506_RS13365.
- 2 2-methylbutanoyl-CoA(4-) + O2 => 2 2-methylcrotonoyl-CoA(4-) + 2 H2O in the cytoplasm. (S)-2-methylbutanoyl-CoA:oxygen 2,3-oxidoreductase (EC 1.3.8.1), encoded by PFLA506_RS09415 or PFLA506_RS13355 or PFLA506_RS13345 or PFLA506_RS04130 or PFLA506_RS19155 or PFLA506_RS12380 or PFLA506_RS12870 or PFLA506_RS14050.
- 2-Oxoglutarate + L-leucine <=> 4-methyl-2-oxopentanoate + L-glutamate in the cytoplasm. Leucine Transaminase (EC 2.6.1.42, 2.6.1.6, 2.6.1.67), encoded by PFLA506_RS16530.
- 4-methyl-2-oxopentanoate + CoA + NAD+ <=> CO2 + Isovaleryl-CoA + NADH in the cytoplasm. 2-oxoisovalerate dehydrogenase (acylating; 4-methyl-2-oxopentaoate) (EC 1.2.1.25), no gene assigned.
- FAD + Isovaleryl-CoA <=> 3-methylbut-2-enoyl-CoA(4-) + FADH2 in the cytoplasm. 3-Methylbutanoyl-CoA:(acceptor) 2,3-oxidoreductase (EC 1.3.8.4), encoded by PFLA506_RS16140.
- 3-methylbut-2-enoyl-CoA(4-) + ATP + Bicarbonate <=> trans-3-methylglutaconyl-CoA(5-) + ADP + H+ + phosphate in the cytoplasm. Methylcrotonyl-CoA carboxylase (EC 6.4.1.4), encoded by PFLA506_RS16155 or (PFLA506_RS16145 and unknown gene).
- Hydroxymethylglutaryl-CoA <=> trans-3-methylglutaconyl-CoA(5-) + H2O in the cytoplasm. (S)-3-Hydroxy-3-methylglutaryl-CoA hydro-lyase (EC 4.2.1.18), encoded by PFLA506_RS16150.
- S-Acetyldihydrolipoamide + Thiamine diphosphate => Hydroxy ethyl Thiamin diphosphate + lipoamide in the cytoplasm. Lipoamide synthase (EC 1.2.4.1), encoded by PFLA506_RS02235.
- (R)-2,3-Dihydroxy-3-methylpentanoate => 3-methyl-2-oxopentanoate + H2O in the cytoplasm. Dihydroxy-acid dehydratase (2,3-dihydroxy-3-methylpentanoate) (EC 4.2.1.9), encoded by PFLA506_RS25190.
- 3-Carboxy-2-hydroxy-4-methylpentanoate + NAD+ <=> 3-Carboxy-4-methyl-2-oxopentanoate + H+ + NADH in the cytoplasm. 3-isopropylmalate dehydrogenase (EC 1.1.1.85), encoded by PFLA506_RS17350.
- 3-Carboxy-2-hydroxy-4-methylpentanoate <=> 2-Isopropylmaleate + H2O in the cytoplasm. 3-isopropylmalate dehydratase (EC 4.2.1.33), encoded by PFLA506_RS17360 or PFLA506_RS17365 or (PFLA506_RS17365 and PFLA506_RS17360).
- 2-Isopropylmaleate + H2O <=> 3-Carboxy-3-hydroxy-4-methylpentanoate in the cytoplasm. 2-isopropylmalate hydratase (EC 4.2.1.33), encoded by PFLA506_RS17360 or PFLA506_RS17365 or (PFLA506_RS17365 and PFLA506_RS17360).
- (R)-2,3-Dihydroxy-3-methylbutanoate + NADP+ <=> (S)-2-Acetolactate + H+ + NADPH in the cytoplasm. ketol-acid reductoisomerase (2,3-dihydroxy-3-methylbutanoate) (EC 1.1.1.86), encoded by PFLA506_RS22295.
- (S)-2-Acetolactate <=> 2-Oxo-3-hydroxyisovalerate in the cytoplasm. (S)-2-Acetolactate isomerase (EC 5.4.99.3, 1.1.1.86), encoded by PFLA506_RS22295.
- (R)-2,3-Dihydroxy-3-methylbutanoate + NADP+ <=> 2-Oxo-3-hydroxyisovalerate + H+ + NADPH in the cytoplasm. ketol-acid reductoisomerase (2,3-dihydroxy-3-methylbutanoate) (EC 1.1.1.86), encoded by PFLA506_RS22295.
- H2O + L-leucine + NAD+ => 4-methyl-2-oxopentanoate + H+ + NADH + Ammonium in the cytoplasm. L-leucine:NAD+ oxidoreductase(deaminating) irreversible, encoded by PFLA506_RS05025.
- H2O + L-isoleucine + NAD+ => 3-methyl-2-oxopentanoate + H+ + NADH + Ammonium in the cytoplasm. ile-L[c]:nad[c]+ oxidoreductase(deaminating) irreversible, encoded by PFLA506_RS05025.
- 2-methylacetoacetyl-CoA(4-) + CoA => Acetyl-CoA + Propanoyl-CoA in the cytoplasm. 2-Methylacetyl-CoA thiolase (EC 2.3.1.16), encoded by PFLA506_RS13360 or PFLA506_RS10495 or PFLA506_RS17935 or PFLA506_RS12395 or PFLA506_RS03145 or PFLA506_RS07720 or PFLA506_RS11300 or PFLA506_RS19600.
- CoA + 3-oxopropanoate + NAD+ => Acetyl-CoA + CO2 + NADH in the cytoplasm. methylmalonate-semialdehyde dehydrogenase (malonic semialdehyde) (EC 1.2.1.27), encoded by PFLA506_RS03255 or PFLA506_RS22215 or PFLA506_RS11010.
- Acetoacetate + Succinyl-CoA => Acetoacetyl-CoA + Succinate in the cytoplasm. 3-oxoacid CoA-transferase (Succinyl-CoA: acetoacetate) (EC 2.8.3.5), no gene assigned.